Transport in an organism or community that the file does not name
Subsystem of bin13.mdl (vicru93/Community-scale-metabolic-modelling-in-AD), a genome-scale metabolic model of an organism or community that the file does not name. It holds 41 reactions and 47 genes.
The model file names no subsystems; reactions are grouped by the subsystem or pathway that their identifiers have in BiGG, VMH, KEGG or MetaCyc, so a group may be only a fragment of its pathway.

reaction | equation | compartment | EC | gene rule | PMID
Lead (Pb+2) ABC transporter | H2O [cytosol] + ATP [cytosol] + Pb [cytosol] => ADP [cytosol] + Phosphate [cytosol] + H+ [cytosol] + Pb [extracellular space] | several | - | bin13.fa_assembly.RAST.CDS.823 and bin13.fa_assembly.RAST.CDS.246 | -
oligopeptide-transporting ATPase | H2O [cytosol] + ATP [cytosol] + L-alanylglycine [extracellular space] => ADP [cytosol] + Phosphate [cytosol] + H+ [cytosol] + L-alanylglycine [cytosol] | several | 3.6.3.23 | bin13.fa_assembly.RAST.CDS.744_mRNA and bin13.fa_assembly.RAST.CDS.744 | -
Dipeptide transport via ABC system (ala-thr) | H2O [cytosol] + ATP [cytosol] + ala-L-Thr-L [extracellular space] => ADP [cytosol] + Phosphate [cytosol] + H+ [cytosol] + ala-L-Thr-L [cytosol] | several | 3.A.1.5.- | bin13.fa_assembly.RAST.CDS.744_mRNA and bin13.fa_assembly.RAST.CDS.744 | -
phosphate ABC transporter permease protein | PPi [cytosol] + H+ [cytosol] => PPi [extracellular space] + H+ [extracellular space] | several | - | bin13.fa_assembly.RAST.CDS.3078_mRNA and bin13.fa_assembly.RAST.CDS.3078 | -
Dipeptide transport via ABC system (ala-glu) | H2O [cytosol] + ATP [cytosol] + ala-L-glu-L [extracellular space] => ADP [cytosol] + Phosphate [cytosol] + H+ [cytosol] + ala-L-glu-L [cytosol] | several | 3.A.1.5.- | bin13.fa_assembly.RAST.CDS.744_mRNA and bin13.fa_assembly.RAST.CDS.744 | -
Copper transport via ABC system | H2O [cytosol] + ATP [cytosol] + Cu2+ [extracellular space] => ADP [cytosol] + Phosphate [cytosol] + Cu2+ [cytosol] + H+ [cytosol] | several | - | bin13.fa_assembly.RAST.CDS.823 and bin13.fa_assembly.RAST.CDS.246 | -
nickel transport via ABC system | H2O [cytosol] + ATP [cytosol] + Ni2+ [extracellular space] => ADP [cytosol] + Phosphate [cytosol] + H+ [cytosol] + Ni2+ [cytosol] | several | 3.6.3.24 | bin13.fa_assembly.RAST.CDS.1244 and bin13.fa_assembly.RAST.CDS.2957 and bin13.fa_assembly.RAST.CDS.2957_mRNA and bin13.fa_assembly.RAST.CDS.2102 and bin13.fa_assembly.RAST.CDS.1240 and bin13.fa_assembly.RAST.CDS.2103 and bin13.fa_assembly.RAST.CDS.2100 and bin13.fa_assembly.RAST.CDS.1241 and bin13.fa_assembly.RAST.CDS.2104 and bin13.fa_assembly.RAST.CDS.1242 and bin13.fa_assembly.RAST.CDS.2101 and bin13.fa_assembly.RAST.CDS.1243 | -
oligopeptide-transporting ATPase | H2O [cytosol] + ATP [cytosol] + Gly-Met [extracellular space] => ADP [cytosol] + Phosphate [cytosol] + H+ [cytosol] + Gly-Met [cytosol] | several | 3.6.3.23 | bin13.fa_assembly.RAST.CDS.744_mRNA and bin13.fa_assembly.RAST.CDS.744 | -
oligopeptide-transporting ATPase | H2O [cytosol] + ATP [cytosol] + ala-L-asp-L [extracellular space] => ADP [cytosol] + Phosphate [cytosol] + H+ [cytosol] + ala-L-asp-L [cytosol] | several | 3.6.3.23 | bin13.fa_assembly.RAST.CDS.744_mRNA and bin13.fa_assembly.RAST.CDS.744 | -
Gly-Phe ABC transporters | H2O [cytosol] + ATP [cytosol] + Gly-Phe [extracellular space] => ADP [cytosol] + Phosphate [cytosol] + H+ [cytosol] + Gly-Phe [cytosol] | several | 3.A.1.5.- | bin13.fa_assembly.RAST.CDS.744_mRNA and bin13.fa_assembly.RAST.CDS.744 | -
Gly-Cys ABC transporters | H2O [cytosol] + ATP [cytosol] + Gly-Cys [extracellular space] => ADP [cytosol] + Phosphate [cytosol] + H+ [cytosol] + Gly-Cys [cytosol] | several | 3.A.1.5.- | bin13.fa_assembly.RAST.CDS.744_mRNA and bin13.fa_assembly.RAST.CDS.1976 and bin13.fa_assembly.RAST.CDS.744 | -
oligopeptide-transporting ATPase | H2O [cytosol] + ATP [cytosol] + Gly-Gln [extracellular space] => ADP [cytosol] + Phosphate [cytosol] + H+ [cytosol] + Gly-Gln [cytosol] | several | 3.6.3.23 | bin13.fa_assembly.RAST.CDS.744_mRNA and bin13.fa_assembly.RAST.CDS.744 | -
Heme transport via ABC system | H2O [cytosol] + ATP [cytosol] + Heme [extracellular space] => ADP [cytosol] + Phosphate [cytosol] + Heme [cytosol] + H+ [cytosol] | several | - | (bin13.fa_assembly.RAST.CDS.2035 and bin13.fa_assembly.RAST.CDS.2035_mRNA) or (bin13.fa_assembly.RAST.CDS.2635 and bin13.fa_assembly.RAST.CDS.2635_mRNA) | -
L-tryptophan transport in via proton symport | L-Tryptophan [extracellular space] + H+ [extracellular space] <=> L-Tryptophan [cytosol] + H+ [cytosol] | several | 2.A.3.1.- | bin13.fa_assembly.RAST.CDS.365_mRNA and bin13.fa_assembly.RAST.CDS.365 | -
Gly-Try ABC transporters | H2O [cytosol] + ATP [cytosol] + Gly-Tyr [extracellular space] => ADP [cytosol] + Phosphate [cytosol] + H+ [cytosol] + Gly-Tyr [cytosol] | several | 3.A.1.5.- | bin13.fa_assembly.RAST.CDS.744_mRNA and bin13.fa_assembly.RAST.CDS.744 | -
oligopeptide-transporting ATPase | H2O [cytosol] + ATP [cytosol] + Ala-Leu [extracellular space] => ADP [cytosol] + Phosphate [cytosol] + H+ [cytosol] + Ala-Leu [cytosol] | several | 3.6.3.23 | bin13.fa_assembly.RAST.CDS.744_mRNA and bin13.fa_assembly.RAST.CDS.744 | -
oligopeptide-transporting ATPase | H2O [cytosol] + ATP [cytosol] + gly-asp-L [extracellular space] => ADP [cytosol] + Phosphate [cytosol] + H+ [cytosol] + gly-asp-L [cytosol] | several | 3.6.3.23 | bin13.fa_assembly.RAST.CDS.744_mRNA and bin13.fa_assembly.RAST.CDS.744 | -
Dipeptide transport via ABC system (gly-pro-L) | H2O [cytosol] + ATP [cytosol] + gly-pro-L [extracellular space] => ADP [cytosol] + Phosphate [cytosol] + H+ [cytosol] + gly-pro-L [cytosol] | several | 3.A.1.5.- | bin13.fa_assembly.RAST.CDS.744_mRNA and bin13.fa_assembly.RAST.CDS.744 | -
Gly-Leu ABC transporters | H2O [cytosol] + ATP [cytosol] + Gly-Leu [extracellular space] => ADP [cytosol] + Phosphate [cytosol] + H+ [cytosol] + Gly-Leu [cytosol] | several | 3.A.1.5.- | bin13.fa_assembly.RAST.CDS.744_mRNA and bin13.fa_assembly.RAST.CDS.744 | -
Biotin ABC transporter | H2O [cytosol] + ATP [cytosol] + BIOT [extracellular space] => ADP [cytosol] + Phosphate [cytosol] + H+ [cytosol] + BIOT [cytosol] | several | - | bin13.fa_assembly.RAST.CDS.3369 and bin13.fa_assembly.RAST.CDS.618 and bin13.fa_assembly.RAST.CDS.3367 and bin13.fa_assembly.RAST.CDS.3368_mRNA and bin13.fa_assembly.RAST.CDS.3369_mRNA and bin13.fa_assembly.RAST.CDS.3367_mRNA and bin13.fa_assembly.RAST.CDS.3368 and bin13.fa_assembly.RAST.CDS.618_mRNA | -
Dipeptide transport via ABC system (gly-glu) | H2O [cytosol] + ATP [cytosol] + gly-glu-L [extracellular space] => ADP [cytosol] + Phosphate [cytosol] + H+ [cytosol] + gly-glu-L [cytosol] | several | - | bin13.fa_assembly.RAST.CDS.744_mRNA and bin13.fa_assembly.RAST.CDS.744 | -
oligopeptide-transporting ATPase | H2O [cytosol] + ATP [cytosol] + Ala-Gln [extracellular space] => ADP [cytosol] + Phosphate [cytosol] + H+ [cytosol] + Ala-Gln [cytosol] | several | 3.6.3.23 | bin13.fa_assembly.RAST.CDS.744_mRNA and bin13.fa_assembly.RAST.CDS.744 | -
ATP phosphohydrolase (polar-amino-acid-importing) | H2O [cytosol] + ATP [cytosol] + L-Glutamine [extracellular space] => ADP [cytosol] + Phosphate [cytosol] + L-Glutamine [cytosol] + H+ [cytosol] | several | 3.6.3.21, 7.4.2.1 | bin13.fa_assembly.RAST.CDS.3358_mRNA and bin13.fa_assembly.RAST.CDS.3358 and bin13.fa_assembly.RAST.CDS.3162 and bin13.fa_assembly.RAST.CDS.3162_mRNA | -
Dipeptide transport via ABC system (met-ala) | H2O [cytosol] + ATP [cytosol] + met-L-ala-L [extracellular space] => ADP [cytosol] + Phosphate [cytosol] + H+ [cytosol] + met-L-ala-L [cytosol] | several | 3.A.1.5.- | bin13.fa_assembly.RAST.CDS.744_mRNA and bin13.fa_assembly.RAST.CDS.744 | -
Dipeptide transport via ABC system (gly-asn) | H2O [cytosol] + ATP [cytosol] + gly-asn-L [extracellular space] => ADP [cytosol] + Phosphate [cytosol] + H+ [cytosol] + gly-asn-L [cytosol] | several | 3.A.1.5.- | bin13.fa_assembly.RAST.CDS.744_mRNA and bin13.fa_assembly.RAST.CDS.744 | -
oligopeptide-transporting ATPase | H2O [cytosol] + ATP [cytosol] + Ala-His [extracellular space] => ADP [cytosol] + Phosphate [cytosol] + H+ [cytosol] + Ala-His [cytosol] | several | 3.6.3.23 | bin13.fa_assembly.RAST.CDS.744_mRNA and bin13.fa_assembly.RAST.CDS.744 | -
chloride (Cl-1) transport via diffusion (extracellular to periplasm) | Cl- [extracellular space] <=> Cl- [cytosol] | several | - | bin13.fa_assembly.RAST.CDS.2255 and bin13.fa_assembly.RAST.CDS.2255_mRNA | -
- | Methanamine [cytosol] <=> Methanamine [extracellular space] | several | - | bin13.fa_assembly.RAST.CDS.3260_mRNA and bin13.fa_assembly.RAST.CDS.3261 and bin13.fa_assembly.RAST.CDS.3260 and bin13.fa_assembly.RAST.CDS.3261_mRNA | -
- | (CH3)2NH [cytosol] <=> (CH3)2NH [extracellular space] | several | - | bin13.fa_assembly.RAST.CDS.3264_mRNA and bin13.fa_assembly.RAST.CDS.3264 | -
Zn2+:proton symport | Zn2+ [extracellular space] + H+ [extracellular space] <=> Zn2+ [cytosol] + H+ [cytosol] | several | - | bin13.fa_assembly.RAST.CDS.223 and bin13.fa_assembly.RAST.CDS.223_mRNA | -
Methanethiol Transport | MTTL [extracellular space] <=> MTTL [cytosol] | several | - | - | -
Tetrathionate transport in via proton symport | H+ [extracellular space] + Tetrathionate [extracellular space] <=> H+ [cytosol] + Tetrathionate [cytosol] | several | - | - | -
Methane Transport | Methane [extracellular space] <=> Methane [cytosol] | several | - | - | -
formate transport in via proton symport | Formate [extracellular space] + H+ [extracellular space] <=> Formate [cytosol] + H+ [cytosol] | several | - | - | -
hydrogen transport via diffusion (extracellular to periplasm) | H2 [cytosol] <=> H2 [extracellular space] | several | - | - | -
D-lactate transport via proton symport (periplasm) | H+ [extracellular space] + D-Lactate [extracellular space] <=> H+ [cytosol] + D-Lactate [cytosol] | several | - | - | -
h2s transport (periplasm) | H2S [cytosol] <=> H2S [extracellular space] | several | - | - | -
Glutathione transport via proton symport | GSH [extracellular space] + H+ [extracellular space] => GSH [cytosol] + H+ [cytosol] | several | - | - | -
chorismate transport in/out via proton symport | H+ [extracellular space] + Chorismate [extracellular space] => H+ [cytosol] + Chorismate [cytosol] | several | - | - | -
D-glucose transport via PEP:Pyr PTS | D-Glucose [extracellular space] + Phosphoenolpyruvate [cytosol] => Pyruvate [cytosol] + D-glucose-6-phosphate [cytosol] | several | - | - | -
folate transport via proton simport | H+ [extracellular space] + Folate [extracellular space] => H+ [cytosol] + Folate [cytosol] | several | - | - | -

Genes: bin13.fa_assembly.RAST.CDS.823, bin13.fa_assembly.RAST.CDS.246, bin13.fa_assembly.RAST.CDS.744_mRNA, bin13.fa_assembly.RAST.CDS.744, bin13.fa_assembly.RAST.CDS.3078_mRNA, bin13.fa_assembly.RAST.CDS.3078, bin13.fa_assembly.RAST.CDS.1244, bin13.fa_assembly.RAST.CDS.2957, bin13.fa_assembly.RAST.CDS.2957_mRNA, bin13.fa_assembly.RAST.CDS.2102, bin13.fa_assembly.RAST.CDS.1240, bin13.fa_assembly.RAST.CDS.2103, bin13.fa_assembly.RAST.CDS.2100, bin13.fa_assembly.RAST.CDS.1241, bin13.fa_assembly.RAST.CDS.2104, bin13.fa_assembly.RAST.CDS.1242, bin13.fa_assembly.RAST.CDS.2101, bin13.fa_assembly.RAST.CDS.1243, bin13.fa_assembly.RAST.CDS.1976, bin13.fa_assembly.RAST.CDS.2035, bin13.fa_assembly.RAST.CDS.2035_mRNA, bin13.fa_assembly.RAST.CDS.2635, bin13.fa_assembly.RAST.CDS.2635_mRNA, bin13.fa_assembly.RAST.CDS.365_mRNA, bin13.fa_assembly.RAST.CDS.365, bin13.fa_assembly.RAST.CDS.3369, bin13.fa_assembly.RAST.CDS.618, bin13.fa_assembly.RAST.CDS.3367, bin13.fa_assembly.RAST.CDS.3368_mRNA, bin13.fa_assembly.RAST.CDS.3369_mRNA, bin13.fa_assembly.RAST.CDS.3367_mRNA, bin13.fa_assembly.RAST.CDS.3368, bin13.fa_assembly.RAST.CDS.618_mRNA, bin13.fa_assembly.RAST.CDS.3358_mRNA, bin13.fa_assembly.RAST.CDS.3358, bin13.fa_assembly.RAST.CDS.3162, bin13.fa_assembly.RAST.CDS.3162_mRNA, bin13.fa_assembly.RAST.CDS.2255, bin13.fa_assembly.RAST.CDS.2255_mRNA, bin13.fa_assembly.RAST.CDS.3260_mRNA, bin13.fa_assembly.RAST.CDS.3261, bin13.fa_assembly.RAST.CDS.3260, bin13.fa_assembly.RAST.CDS.3261_mRNA, bin13.fa_assembly.RAST.CDS.3264_mRNA, bin13.fa_assembly.RAST.CDS.3264, bin13.fa_assembly.RAST.CDS.223, bin13.fa_assembly.RAST.CDS.223_mRNA